A KEGG organism pathway
Organism: Rhizobium sp. SRDI969 (Prokaryotes > Bacteria > Alphaproteobacteria > Rhizobium)
Projected from a reference pathway through KEGG orthologs, so not all of it need apply to this organism.
Only part of this genome's gene assignments is listed here.

## Reactions
  L-Methionine => S-Adenosyl-L-methionine. Orthophosphate + Diphosphate + S-Adenosyl-L-methionine <=> ATP + L-Methionine + H2O (R00177, EC 2.5.1.6). Catalysed by S-adenosylmethionine synthetase: metK (N2A41_00070).

This pathway is Biosynthesis of various plant secondary metabolites - Rhizobium sp. SRDI969.
KEGG pathway rhis00999
Class: Metabolism > Biosynthesis of other secondary metabolites
